Metabolic pathways - Meriones unguiculatus (Mongolian gerbil) (part 10 of 15)
KEGG pathway mun01100
Organism: Meriones unguiculatus (Mongolian gerbil) (Eukaryotes > Animals > Mammals > Rodents)
Projected from a reference pathway through KEGG orthologs, so not all of it need apply to this organism.

## Further reactions
* Hydroxyproline <=> L-1-Pyrroline-3-hydroxy-5-carboxylate. Hydroxyproline + NADP+ <=> L-1-Pyrroline-3-hydroxy-5-carboxylate + NADPH + H+ (R03293, EC 1.5.1.2). Catalysed by pyrroline-5-carboxylate reductase: Pycr1, Pycr2, Pycr3.
* Hydroxyproline <=> L-1-Pyrroline-3-hydroxy-5-carboxylate. Hydroxyproline + Quinone <=> L-1-Pyrroline-3-hydroxy-5-carboxylate + Hydroquinone (R03295, EC 1.5.5.3). Catalysed by hydroxyproline dehydrogenase: Prodh2 (110550901).
* alpha-D-Ribose 1-phosphate <=> D-Ribose 5-phosphate (R01057, EC 5.4.2.2, 5.4.2.7). Catalysed by phosphoglucomutase: Pgm1; phosphoglucomutase / phosphopentomutase: Pgm2.
* UMP <=> UTP. UTP + H2O <=> UMP + Diphosphate (R00662, EC 3.6.1.9). Catalysed by ectonucleotide pyrophosphatase/phosphodiesterase family member 1/3: Enpp1, Enpp3.
* UMP <=> Uridine. UMP + H2O <=> Uridine + Orthophosphate (R00963, EC 3.1.3.5). Catalysed by 5'-nucleotidase: Nt5c1b, Nt5c, Nt5c1a, Nt5m, Nt5c2, 110558864; 5'-nucleotidase: Nt5e.
* UMP <=> Uridine. UTP + Uridine <=> UDP + UMP (R00967). Catalysed by uridine kinase: Uck2, Uckl1, Uck1.
* UMP <=> Uridine. GTP + Uridine <=> GDP + UMP (R00968, EC 2.7.1.48). Catalysed by uridine kinase: Uck2, Uckl1, Uck1.
* UMP <=> Uridine. ITP + Uridine <=> IDP + UMP (R00970). Catalysed by uridine kinase: Uck2, Uckl1, Uck1.
* UMP <=> Uridine. dGTP + Uridine <=> dGDP + UMP (R01880). Catalysed by uridine kinase: Uck2, Uckl1, Uck1.
* UMP <=> Uridine. dTTP + Uridine <=> dTDP + UMP (R02097). Catalysed by uridine kinase: Uck2, Uckl1, Uck1.
* UMP <=> Uridine. dCTP + Uridine <=> dCDP + UMP (R02327). Catalysed by uridine kinase: Uck2, Uckl1, Uck1.
* UMP <=> Uridine. dUTP + Uridine <=> dUDP + UMP (R02332). Catalysed by uridine kinase: Uck2, Uckl1, Uck1.
* Riboflavin <=> FMN. FMN + H2O <=> Riboflavin + Orthophosphate (R00548, EC 3.1.3.2). Catalysed by tartrate-resistant acid phosphatase type 5: Acp5 (110552452); low molecular weight phosphotyrosine protein phosphatase: Acp1; lysosomal acid phosphatase: Acp2 (110550734).
* FAD <=> FMN. FAD + H2O <=> AMP + FMN (R00160, EC 3.6.1.9). Catalysed by ectonucleotide pyrophosphatase/phosphodiesterase family member 1/3: Enpp1, Enpp3.
* Thiamin diphosphate <=> Thiamin monophosphate. Thiamin diphosphate + H2O <=> Thiamin monophosphate + Orthophosphate (R00615, EC 3.6.1.15). Catalysed by nucleoside-triphosphatase: Ntpcr.
* Thiamin diphosphate <=> Thiamin triphosphate. Thiamin triphosphate + H2O <=> Thiamin diphosphate + Orthophosphate (R00618, EC 3.6.1.28). Catalysed by thiamine-triphosphatase: Thtpa (110566649).
* Thiamin diphosphate <=> Thiamin triphosphate. Thiamin diphosphate + ADP <=> Thiamin triphosphate + AMP (R11319, EC 2.7.4.3). Catalysed by adenylate kinase: 110546290, Ak2, Ak7, Ak5, Ak4, Ak1, Ak8.
* 1-Phosphatidyl-D-myo-inositol <=> Inositol 1-phosphate. 1-Phosphatidyl-D-myo-inositol + H2O <=> Inositol 1-phosphate + 1,2-Diacyl-sn-glycerol (R03332, EC 3.1.4.11). Catalysed by phosphatidylinositol phospholipase C, gamma-1: Plcg1; phosphatidylinositol phospholipase C, delta: Plcd3, Plcd1, Plcd4; phosphatidylinositol phospholipase C, beta: Plcb2, Plcb3, Plcb1, 110563159; phosphatidylinositol phospholipase C, gamma-2: Plcg2; phosphatidylinositol phospholipase C, epsilon: Plce1; phosphatidylinositol phospholipase C, zeta: Plcz1; phosphatidylinositol phospholipase C, eta: Plch1, Plch2.
* Inositol 1-phosphate <=> myo-Inositol. Inositol 1-phosphate + H2O <=> myo-Inositol + Orthophosphate (R01185, EC 3.1.3.25). Catalysed by myo-inositol-1(or 4)-monophosphatase: Impa2, Impa1.
* myo-Inositol + CDP-diacylglycerol <=> 1-Phosphatidyl-D-myo-inositol. CDP-diacylglycerol + myo-Inositol <=> CMP + 1-Phosphatidyl-D-myo-inositol (R01802, EC 2.7.8.11). Catalysed by CDP-diacylglycerol--inositol 3-phosphatidyltransferase: Cdipt (110548018).
* 1-Phosphatidyl-D-myo-inositol <=> 1-Phosphatidyl-1D-myo-inositol 3-phosphate. ATP + 1-Phosphatidyl-D-myo-inositol <=> ADP + 1-Phosphatidyl-1D-myo-inositol 3-phosphate (R03362, EC 2.7.1.137, 2.7.1.154). Catalysed by phosphatidylinositol 3-kinase: Pik3c3 (110546919); phosphatidylinositol-4-phosphate 3-kinase: Pik3c2b (110548259), Pik3c2a (110554649), Pik3c2g (110555432).
* 1-Phosphatidyl-D-myo-inositol <=> 1-Phosphatidyl-1D-myo-inositol 3-phosphate. 1-Phosphatidyl-1D-myo-inositol 3-phosphate + H2O <=> 1-Phosphatidyl-D-myo-inositol + Orthophosphate (R03363, EC 3.1.3.64, 3.1.3.67). Catalysed by myotubularin: Mtm1 (110559228); phosphatidylinositol-3,4,5-trisphosphate 3-phosphatase and dual-specificity protein phosphatase PTEN: Pten (110561175).
* 1-Phosphatidyl-D-myo-inositol <=> 1-Phosphatidyl-1D-myo-inositol 4-phosphate. 1-Phosphatidyl-1D-myo-inositol 4-phosphate + H2O <=> 1-Phosphatidyl-D-myo-inositol + Orthophosphate (R11680, EC 3.1.3.-). Catalysed by phosphatidylinositol 4-phosphatase: Sacm1l (110554134); phosphatidylinositol 4-phosphatase: Inpp5f (110559808).
* 1-Phosphatidyl-1D-myo-inositol 4-phosphate <=> 1-Phosphatidyl-D-myo-inositol 4,5-bisphosphate. 1-Phosphatidyl-D-myo-inositol 4,5-bisphosphate + H2O <=> 1-Phosphatidyl-1D-myo-inositol 4-phosphate + Orthophosphate (R04404, EC 3.1.3.36). Catalysed by inositol polyphosphate 5-phosphatase INPP5B/F: Inpp5b (110540123), Ocrl (110565395); inositol polyphosphate 5-phosphatase INPP5E: Inpp5e (110550858); synaptojanin: Synj1 (110541789), Synj2 (110547879).
* 1-Phosphatidyl-1D-myo-inositol 4-phosphate <=> 1-Phosphatidyl-1D-myo-inositol 3,4-bisphosphate. ATP + 1-Phosphatidyl-1D-myo-inositol 4-phosphate <=> ADP + 1-Phosphatidyl-1D-myo-inositol 3,4-bisphosphate (R05795, EC 2.7.1.154). Catalysed by phosphatidylinositol-4-phosphate 3-kinase: Pik3c2b, Pik3c2a, Pik3c2g.
* 1-Phosphatidyl-1D-myo-inositol 3,4-bisphosphate <=> 1-Phosphatidyl-1D-myo-inositol 3-phosphate. 1-Phosphatidyl-1D-myo-inositol 3,4-bisphosphate + H2O <=> 1-Phosphatidyl-1D-myo-inositol 3-phosphate + Orthophosphate (R07299, EC 3.1.3.66). Catalysed by inositol polyphosphate-4-phosphatase: Inpp4a, Inpp4b.
* (GlcN)1 (Ino-P)1 <=> 6-(alpha-D-glucosaminyl)-1D-myo-inositol. G00144 + H2O <=> 6-(alpha-D-glucosaminyl)-1D-myo-inositol + Phosphatidate (R06623, EC 3.1.4.50). Catalysed by glycosylphosphatidylinositol phospholipase D: Gpld1 (110551065).
* (GlcN)1 (Ino(acyl)-P)1 (Man)3 (EtN)1 (P)1 <=> (GlcN)1 (Ino(acyl)-P)1 (Man)4 (EtN)1 (P)1. Dolichyl phosphate D-mannose + G00149 <=> Dolichyl phosphate + G00140 (R07129, EC 2.4.1.-). Catalysed by GPI mannosyltransferase 4: Pigz (110553296).
* (GlcN)1 (Ino(acyl)-P)1 (Man)4 (EtN)1 (P)1 <=> (GlcN)1 (Ino(acyl)-P)1 (Man)4 (EtN)2 (P)2. Phosphatidylethanolamine + G00140 <=> 1,2-Diacyl-sn-glycerol + G00141 (R05923, EC 2.7.-.-). Catalysed by GPI ethanolamine phosphate transferase 2/3 subunit F: Pigf; GPI ethanolamine phosphate transferase 3 subunit O: Pigo.
* (GlcN)1 (Ino(acyl)-P)1 (Man)4 (EtN)2 (P)2 <=> (GlcN)1 (Ino(acyl)-P)1 (Man)4 (EtN)3 (P)3. Phosphatidylethanolamine + G00141 <=> 1,2-Diacyl-sn-glycerol + G00151 (R05924, EC 2.7.-.-). Catalysed by GPI ethanolamine phosphate transferase 2/3 subunit F: Pigf; ethanolamine phosphate transferase 2 subunit G: Pigg.
* Menaquinone <=> Menaquinol. Menaquinone + H+ + NADH <=> Menaquinol + NAD+ (R02964, EC 1.6.5.2). Catalysed by NAD(P)H dehydrogenase (quinone): Nqo1 (110546152).
* 2-Polyprenyl-6-methoxyphenol <=> 2-Polyprenyl-6-methoxy-1,4-benzoquinone. 2-Polyprenyl-6-methoxyphenol + Oxygen <=> 2-Polyprenyl-6-methoxy-1,4-benzoquinone + H2O (R08773, EC 1.14.13.-). Catalysed by 4-hydroxy-3-polyprenylbenzoate 5-hydroxylase / 2-methoxy-6-polyprenylphenol 4-hydroxylase: Coq6.
* 2-Polyprenyl-6-methoxy-1,4-benzoquinone <=> 2-Polyprenyl-3-methyl-6-methoxy-1,4-benzoquinone. 2-Polyprenyl-6-methoxy-1,4-benzoquinone + S-Adenosyl-L-methionine <=> 2-Polyprenyl-3-methyl-6-methoxy-1,4-benzoquinone + S-Adenosyl-L-homocysteine (R08774). Catalysed by 2-methoxy-6-polyprenyl-1,4-benzoquinol methylase: Coq5.
* 2-Polyprenyl-3-methyl-6-methoxy-1,4-benzoquinone <=> 2-Polyprenyl-3-methyl-5-hydroxy-6-methoxy-1,4-benzoquinone. 2-Polyprenyl-3-methyl-6-methoxy-1,4-benzoquinone + Reduced acceptor + Oxygen <=> 2-Polyprenyl-3-methyl-5-hydroxy-6-methoxy-1,4-benzoquinone + Acceptor + H2O (R08775, EC 1.14.13.-). Catalysed by 3-demethoxyubiquinol 3-hydroxylase: Coq7.
* UDP-glucose <=> D-Glucose 1-phosphate. UDP-glucose + H2O <=> UMP + D-Glucose 1-phosphate (R00287, EC 3.6.1.9). Catalysed by ectonucleotide pyrophosphatase/phosphodiesterase family member 1/3: Enpp1, Enpp3.
* Sucrose <=> D-Glucose + D-Fructose. Sucrose + H2O <=> D-Fructose + D-Glucose (R00801, EC 3.2.1.10, 3.2.1.20, 3.2.1.48). Catalysed by sucrase-isomaltase: Si; maltase-glucoamylase: Mgam, 110553966; lysosomal alpha-glucosidase: Gaa (110550113); neutral alpha-glucosidase C: Ganc (110549913).
* D-Glucose 1-phosphate <=> alpha-D-Glucose 1,6-bisphosphate. 3-Phospho-D-glyceroyl phosphate + D-Glucose 1-phosphate <=> 3-Phospho-D-glycerate + alpha-D-Glucose 1,6-bisphosphate (R01660, EC 2.7.1.106). Catalysed by glucose-1,6-bisphosphate synthase: Pgm2l1 (110563564).
* alpha,alpha-Trehalose <=> D-Glucose. alpha,alpha-Trehalose + H2O <=> 2 D-Glucose (R00010, EC 3.2.1.28). Catalysed by alpha,alpha-trehalase: Treh (110549106).
* UDP-glucuronate <=> D-Glucuronate. UDP-glucuronate + H2O <=> UDP + D-Glucuronate (R08615, EC 2.4.1.17). Catalysed by glucuronosyltransferase: 110540486, 110541412, 110542442, 110542446, 110542799, 110542840, 110542873, 110543221, 110543424, 110544441, 110554545, 132646047, 132653185.
* D-Glucuronolactone <=> D-Glucarate. D-Glucuronolactone + NAD+ + 2 H2O <=> D-Glucarate + NADH + H+ (R02957, EC 1.2.1.3). Catalysed by aldehyde dehydrogenase (NAD+): Aldh3a2, Aldh2, Aldh16a1, Aldh1b1; aldehyde dehydrogenase family 9 member A1: Aldh9a1; aldehyde dehydrogenase family 7 member A1: Aldh7a1.
* L-Arabitol <=> L-Arabinose. L-Arabitol + NAD+ <=> L-Arabinose + NADH + H+ (R01758, EC 1.1.1.21). Catalysed by aldehyde reductase: Akr1b1 (110547518), 110547519, 110547521, Akr1b10 (110547527).
* L-Arabitol <=> L-Arabinose. L-Arabitol + NADP+ <=> L-Arabinose + NADPH + H+ (R01759, EC 1.1.1.21). Catalysed by aldehyde reductase: Akr1b1, 110547519, 110547521, Akr1b10.
* (GlcNAc)3 (Man)3 (Asn)1 <=> (GlcNAc)3 (LFuc)1 (Man)3 (Asn)1. GDP-L-fucose + G00014 <=> GDP + G10770 (R09319, EC 2.4.1.68). Catalysed by glycoprotein 6-alpha-L-fucosyltransferase: Fut8.
* (Gal)1 (GlcNAc)3 (LFuc)1 (Man)3 (Asn)1 <=> (Gal)1 (GlcNAc)2 (LFuc)1 (Man)3 (Asn)1. G13057 + H2O <=> N-Acetyl-D-glucosamine + G13058 (R09323, EC 3.2.1.52). Catalysed by hexosaminidase: Hexd (110548839).
* Indole-3-acetaldehyde <=> Indole-3-acetate. Indole-3-acetaldehyde + NAD+ + H2O <=> Indole-3-acetate + NADH + H+ (R02678, EC 1.2.1.3). Catalysed by aldehyde dehydrogenase (NAD+): Aldh3a2, Aldh2, Aldh16a1, Aldh1b1; aldehyde dehydrogenase family 9 member A1: Aldh9a1; aldehyde dehydrogenase family 7 member A1: Aldh7a1.
* L-Tryptophan <=> Indolepyruvate. L-Tryptophan + H2O + Oxygen <=> Indolepyruvate + Ammonia + Hydrogen peroxide (R00677, EC 1.4.3.2). Catalysed by L-amino-acid oxidase: Il4i1, 110547447, 110547449, 110547463, 110552192.
* 3,4-Dihydroxyphenylacetaldehyde <=> 3,4-Dihydroxyphenylacetate. 3,4-Dihydroxyphenylacetaldehyde + NAD+ + H2O <=> 3,4-Dihydroxyphenylacetate + NADH + H+ (R03300, EC 1.2.1.5). Catalysed by aldehyde dehydrogenase (NAD(P)+): Aldh3a1, Aldh3b1, 110547153, 110547316.
* 3,4-Dihydroxyphenylacetaldehyde <=> 3,4-Dihydroxyphenylacetate. 3,4-Dihydroxyphenylacetaldehyde + NADP+ + H2O <=> 3,4-Dihydroxyphenylacetate + NADPH + H+ (R03302, EC 1.2.1.5). Catalysed by aldehyde dehydrogenase (NAD(P)+): Aldh3a1, Aldh3b1, 110547153, 110547316.
* L-Formylkynurenine <=> Formylanthranilate. L-Formylkynurenine + H2O <=> Formylanthranilate + L-Alanine (R03936, EC 3.7.1.3). Catalysed by kynureninase: Kynu.
* Formylanthranilate <=> Anthranilate. Formylanthranilate + H2O <=> Formate + Anthranilate (R00988, EC 3.5.1.9). Catalysed by arylformamidase: Afmid.
* Anthranilate <=> L-Kynurenine. L-Kynurenine + H2O <=> Anthranilate + L-Alanine (R00987, EC 3.7.1.3). Catalysed by kynureninase: Kynu.
* L-Kynurenine <=> 4-(2-Aminophenyl)-2,4-dioxobutanoate. L-Kynurenine + 2-Oxoglutarate <=> 4-(2-Aminophenyl)-2,4-dioxobutanoate + L-Glutamate (R01956, EC 2.6.1.7). Catalysed by kynurenine---oxoglutarate transaminase / cysteine-S-conjugate beta-lyase / glutamine---phenylpyruvate transaminase: Kyat3, Kyat1; kynurenine/2-aminoadipate aminotransferase: Aadat.
* 3-Hydroxyanthranilate <=> Cinnavalininate. 2 3-Hydroxyanthranilate + 4 Oxygen <=> Cinnavalininate + 2 Superoxide + 2 Hydrogen peroxide + 2 H+ (R02670, EC 1.11.1.6). Catalysed by catalase: Cat.
* Nicotinate D-ribonucleotide <=> Nicotinate. Nicotinate D-ribonucleotide + Diphosphate + ADP + Orthophosphate <=> Nicotinate + 5-Phospho-alpha-D-ribose 1-diphosphate + ATP + H2O + H+ (R01724, EC 6.3.4.21). Catalysed by nicotinate phosphoribosyltransferase: Naprt (110563077).
* Nicotinamide <=> 1-Methylnicotinamide. S-Adenosyl-L-methionine + Nicotinamide + H+ <=> S-Adenosyl-L-homocysteine + 1-Methylnicotinamide (R01269, EC 2.1.1.1). Catalysed by nicotinamide N-methyltransferase: Nnmt (110546484).
* 1-Methylnicotinamide <=> N1-Methyl-4-pyridone-5-carboxamide. 1-Methylnicotinamide + Oxygen + H2O <=> N1-Methyl-4-pyridone-5-carboxamide + Hydrogen peroxide + H+ (R04085, EC 1.2.3.1). Catalysed by aldehyde oxidase: 110559600, 110559602, 110559604, 110559605.
* 1-Methylnicotinamide <=> N1-Methyl-2-pyridone-5-carboxamide. 1-Methylnicotinamide + Oxygen + H2O <=> N1-Methyl-2-pyridone-5-carboxamide + Hydrogen peroxide + H+ (R08408, EC 1.2.3.1). Catalysed by aldehyde oxidase: 110559600, 110559602, 110559604, 110559605.
* Nicotinate D-ribonucleotide <=> Deamino-NAD+. Deamino-NAD+ + H2O <=> AMP + Nicotinate D-ribonucleotide (R03004, EC 3.6.1.22, 3.6.1.9). Catalysed by ectonucleotide pyrophosphatase/phosphodiesterase family member 1/3: Enpp1, Enpp3; NAD+ diphosphatase: Nudt13 (110552006), Nudt12 (110565082).
* Nicotinate D-ribonucleotide <=> Nicotinate D-ribonucleoside. Nicotinate D-ribonucleotide + H2O <=> Nicotinate D-ribonucleoside + Orthophosphate (R03346, EC 3.1.3.5). Catalysed by 5'-nucleotidase: Nt5c1b, Nt5c, Nt5c1a, Nt5m, Nt5c2, 110558864; 5'-nucleotidase: Nt5e.
* Nicotinate D-ribonucleoside <=> Nicotinate. Nicotinate D-ribonucleoside + Orthophosphate <=> Nicotinate + alpha-D-Ribose 1-phosphate + H+ (R02295, EC 2.4.2.1). Catalysed by purine-nucleoside phosphorylase: Pnp.
* Nicotinate D-ribonucleotide <=> Nicotinate D-ribonucleoside. Nicotinate D-ribonucleotide + ADP <=> Nicotinate D-ribonucleoside + ATP (R03347, EC 2.7.1.173). Catalysed by nicotinamide/nicotinate riboside kinase: Nmrk2 (110548541), Nmrk1 (110558147).
* NAD+ <=> Nicotinamide. NAD+ + H2O <=> Nicotinamide + ADP-ribose (R00102, EC 3.2.2.5, 3.2.2.6). Catalysed by ADP-ribosyl cyclase 1: Cd38 (110559148); ADP-ribosyl cyclase 2: Bst1 (110559149); ADP-ribosyltransferase 2 / NAD+ glycohydrolase: 110550800; NAD(+) hydrolase SARM1: Sarm1 (110550156).
* NAD+ <=> NADP+. ATP + NAD+ <=> ADP + NADP+ (R00104, EC 2.7.1.23). Catalysed by NAD+ kinase: Nadk2 (110542128), Nadk (110559948).
* NAD+ <=> Nicotinamide. NAD+ + Histone N6-acetyl-L-lysine + H2O <=> Nicotinamide + Histone-L-lysine + O-Acetyl-ADP-ribose + H+ (R10633, EC 2.3.1.286). Catalysed by NAD-dependent protein deacetylase sirtuin 1: Sirt1 (110554873); NAD-dependent protein deacetylase sirtuin 2: Sirt2 (110552523); NAD-dependent protein deacetylase sirtuin 3: Sirt3 (110553899); NAD-dependent protein deacetylase/lipoamidase sirtuin 4: Sirt4 (110545594); NAD-dependent protein deacetylase sirtuin 5: Sirt5 (110544304); NAD-dependent protein deacetylase sirtuin 6: Sirt6 (110548526); NAD-dependent protein deacetylase sirtuin 7: Sirt7 (110548838).
* NAD+ <=> Nicotinamide. NAD+ + Protein N6-acetyl-L-lysine + H2O <=> Nicotinamide + Protein lysine + O-Acetyl-ADP-ribose + H+ (R10634, EC 2.3.1.286). Catalysed by NAD-dependent protein deacetylase sirtuin 1: Sirt1; NAD-dependent protein deacetylase sirtuin 2: Sirt2; NAD-dependent protein deacetylase sirtuin 3: Sirt3; NAD-dependent protein deacetylase/lipoamidase sirtuin 4: Sirt4; NAD-dependent protein deacetylase sirtuin 5: Sirt5; NAD-dependent protein deacetylase sirtuin 6: Sirt6; NAD-dependent protein deacetylase sirtuin 7: Sirt7.
* NAD+ <=> NADP+. NADPH + NAD+ + H+ <=> NADP+ + NADH + H+ (R13176, EC 7.1.1.1). Catalysed by proton-translocating NAD(P)+ transhydrogenase: Nnt (110550443).
* dGDP <=> dGTP. dGTP + Pyruvate <=> dGDP + Phosphoenolpyruvate (R01858, EC 2.7.1.40). Catalysed by pyruvate kinase: Pkm; pyruvate kinase isozymes R/L: Pklr.
* dGDP <=> dGMP. ATP + dGMP <=> ADP + dGDP (R02090, EC 2.7.4.8). Catalysed by guanylate kinase: Guk1.
* dCDP <=> dCMP. ATP + dCMP <=> ADP + dCDP (R01665, EC 2.7.4.14). Catalysed by UMP-CMP kinase: Cmpk1; UMP-CMP kinase 2, mitochondrial: Cmpk2.
* dCDP <=> dCMP. dCDP + H2O <=> dCMP + Orthophosphate (R01667, EC 3.6.1.12). Catalysed by dCTP diphosphatase: Dctpp1.
* Links Enzyme N6-(lipoyl)lysine + 4-Methyl-2-oxopentanoate and [Dihydrolipoyllysine-residue (2-methylpropanoyl)transferase] S-(3-methylbutanoyl)dihydrolipoyllysine. 4-Methyl-2-oxopentanoate + Enzyme N6-(lipoyl)lysine <=> [Dihydrolipoyllysine-residue (2-methylpropanoyl)transferase] S-(3-methylbutanoyl)dihydrolipoyllysine + CO2 (R01702, EC 1.2.4.4). Catalysed by 2-oxoisovalerate dehydrogenase E1 component subunit alpha: Bckdha; 2-oxoisovalerate dehydrogenase E1 component subunit beta: Bckdhb.
* L-Arginine <=> N(omega)-Hydroxyarginine. L-Arginine + Oxygen + NADPH + H+ <=> N(omega)-Hydroxyarginine + NADP+ + H2O (R00558, EC 1.14.13.39). Catalysed by nitric-oxide synthase, brain: Nos1 (110551884); nitric-oxide synthase, inducible: Nos2 (110550157); nitric-oxide synthase, endothelial: Nos3 (110562552).
* N(omega)-Hydroxyarginine <=> Nitric oxide. NADPH + 2 N(omega)-Hydroxyarginine + 2 Oxygen + H+ <=> NADP+ + 2 Nitric oxide + 2 L-Citrulline + 2 H2O (R00111, EC 1.14.13.39). Catalysed by nitric-oxide synthase, brain: Nos1; nitric-oxide synthase, inducible: Nos2; nitric-oxide synthase, endothelial: Nos3.
* 4-Guanidinobutanoate <=> 4-Aminobutanoate. L-Arginine + 4-Aminobutanoate <=> L-Ornithine + 4-Guanidinobutanoate (R01989, EC 2.1.4.1). Catalysed by glycine amidinotransferase: Gatm.
* 4-Aminobutanoate <=> Homocarnosine. ATP + L-Histidine + 4-Aminobutanoate <=> ADP + Orthophosphate + Homocarnosine (R01991, EC 6.3.2.11). Catalysed by carnosine synthase: Carns1.
* 4-Aminobutanoate <=> Homocarnosine. Homocarnosine + H2O <=> 4-Aminobutanoate + L-Histidine (R01992, EC 3.4.13.18, 3.4.13.20). Catalysed by beta-Ala-His dipeptidase: Cndp1; cytosolic nonspecific dipeptidase: Cndp2.
* 4-Guanidinobutanoate <=> 4-Aminobutanoate. 4-Guanidinobutanoate + H2O <=> 4-Aminobutanoate + Urea (R01990, EC 3.5.3.7). Catalysed by taurocyamine/4-guanidinobutanoate/3-guanidinopropanoate hydrolase: Agmat (110545044).
* D-Arginine <=> 5-Guanidino-2-oxopentanoate. D-Arginine + H2O + Oxygen <=> 5-Guanidino-2-oxopentanoate + Ammonia + Hydrogen peroxide (R02923, EC 1.4.3.3). Catalysed by D-amino-acid oxidase: Dao.
* L-Citrulline <=> L-Arginine. 2 L-Arginine + 4 Oxygen + 3 NADPH + 3 H+ <=> 2 Nitric oxide + 2 L-Citrulline + 3 NADP+ + 4 H2O (R00557, EC 1.14.13.39). Catalysed by nitric-oxide synthase, brain: Nos1; nitric-oxide synthase, inducible: Nos2; nitric-oxide synthase, endothelial: Nos3.
* Pyridoxal phosphate <=> Pyridoxamine phosphate. Pyridoxamine phosphate + H2O + Oxygen <=> Pyridoxal phosphate + Ammonia + Hydrogen peroxide (R00277, EC 1.4.3.5). Catalysed by pyridoxamine 5'-phosphate oxidase: Pnpo.
* Pyridoxamine phosphate <=> Pyridoxamine. ATP + Pyridoxamine <=> ADP + Pyridoxamine phosphate (R02493, EC 2.7.1.35). Catalysed by pyridoxine kinase: Pdxk.
* Pyridoxamine phosphate <=> Pyridoxamine. Pyridoxamine + Orthophosphate <=> Pyridoxamine phosphate + H2O (R02494, EC 3.1.3.74). Catalysed by pyridoxal phosphatase: Pdxp; pyridoxal phosphate phosphatase PHOSPHO2: Phospho2.
* D-Gluconic acid <=> D-Glucono-1,5-lactone. D-Glucono-1,5-lactone + H2O <=> D-Gluconic acid (R01519, EC 3.1.1.17). Catalysed by gluconolactonase: Rgn.
* D-Gluconic acid <=> 6-Phospho-D-gluconate. ATP + D-Gluconic acid <=> ADP + 6-Phospho-D-gluconate (R01737, EC 2.7.1.12). Catalysed by gluconokinase: Idnk (110559056).
* Tryptamine <=> Indole-3-acetaldehyde. Tryptamine + H2O + Oxygen <=> Indole-3-acetaldehyde + Ammonia + Hydrogen peroxide (R02173, EC 1.4.3.22, 1.4.3.4). Catalysed by monoamine oxidase: Maoa, Maob; diamine oxidase: 110551277, 110551279, 110551298.
* Tryptamine <=> N-Methyltryptamine. S-Adenosyl-L-methionine + Tryptamine <=> S-Adenosyl-L-homocysteine + N-Methyltryptamine (R02174, EC 2.1.1.49). Catalysed by methyltransferase: Inmt (110555148).
* Pregnenolone <=> 3beta-Hydroxypregn-5-en-20-one sulfate. Pregnenolone + Sulfate <=> 3beta-Hydroxypregn-5-en-20-one sulfate + H2O (R08942, EC 3.1.6.2). Catalysed by steryl-sulfatase: 110543032.
* Pregnenolone <=> 3beta-Hydroxypregn-5-en-20-one sulfate. Pregnenolone + 3'-Phosphoadenylyl sulfate <=> 3beta-Hydroxypregn-5-en-20-one sulfate + Adenosine 3',5'-bisphosphate (R08978, EC 2.8.2.2). Catalysed by alcohol sulfotransferase: Sult2b1.
* 17alpha-Hydroxyprogesterone <=> Androstenedione. 17alpha-Hydroxyprogesterone + [Reduced NADPH---hemoprotein reductase] + Oxygen <=> Androstenedione + Acetate + [Oxidized NADPH---hemoprotein reductase] + H2O (R08518, EC 1.14.14.32). Catalysed by steroid 17alpha-monooxygenase / 17alpha-hydroxyprogesterone deacetylase: 110556807.
* Androstenedione <=> 11beta-Hydroxyandrost-4-ene-3,17-dione. 2 Reduced adrenal ferredoxin + Androstenedione + Oxygen + 2 H+ <=> 11beta-Hydroxyandrost-4-ene-3,17-dione + 2 Oxidized adrenal ferredoxin + H2O (R02725, EC 1.14.15.4). Catalysed by steroid 11beta-monooxygenase: 110544545, 110562757.
* 11beta-Hydroxyandrost-4-ene-3,17-dione <=> Adrenosterone. 11beta-Hydroxyandrost-4-ene-3,17-dione + NADP+ <=> Adrenosterone + NADPH + H+ (R04758, EC 1.1.1.146). Catalysed by corticosteroid 11-beta-dehydrogenase isozyme 1: Hsd11b1.
* Androstenedione <=> 5alpha-Androstane-3,17-dione. 5alpha-Androstane-3,17-dione + NADP+ <=> Androstenedione + NADPH + H+ (R10242, EC 1.3.1.22). Catalysed by 3-oxo-5-alpha-steroid 4-dehydrogenase 1: Srd5a1; 3-oxo-5-alpha-steroid 4-dehydrogenase 2: Srd5a2; 3-oxo-5-alpha-steroid 4-dehydrogenase 3 / polyprenol reductase: Srd5a3.
* 5alpha-Androstane-3,17-dione <=> Dihydrotestosterone. 5alpha-Androstane-3,17-dione + NADPH + H+ <=> Dihydrotestosterone + NADP+ (R13220, EC 1.1.1.51, 1.1.1.64). Catalysed by aldo-keto reductase family 1 member C3: 110560700; testosterone 17beta-dehydrogenase (NADP+): Hsd17b3.
* 5alpha-Androstane-3,17-dione <=> Dihydrotestosterone. 5alpha-Androstane-3,17-dione + NADH + H+ <=> Dihydrotestosterone + NAD+ (R13221, EC 1.1.1.51). Catalysed by aldo-keto reductase family 1 member C3: 110560700.
* Androsterone <=> 5alpha-Androstane-3,17-dione. Androsterone + NAD+ <=> 5alpha-Androstane-3,17-dione + NADH + H+ (R02476, EC 1.1.1.-). Catalysed by 11-cis-retinol dehydrogenase / 3alpha-hydroxysteroid dehydrogenase: Rdh5; retinol dehydrogenase / 3alpha-hydroxysteroid dehydrogenase: Dhrs9.
* Androsterone <=> Androsterone glucuronide. Androsterone + UDP-glucuronate <=> Androsterone glucuronide + UDP (R02478, EC 2.4.1.17). Catalysed by glucuronosyltransferase: 110540486, 110541412, 110542442, 110542446, 110542799, 110542840, 110542873, 110543221, 110543424, 110544441, 110554545, 132646047, 132653185.
* Progesterone <=> 20alpha-Hydroxy-4-pregnen-3-one. 20alpha-Hydroxy-4-pregnen-3-one + NAD+ <=> Progesterone + NADH + H+ (R02207, EC 1.1.1.149). Catalysed by 20alpha/3alpha-hydroxysteroid dehydrogenase / dihydrodiol dehydrogenase: 110539888, 110540933, 110542801, 132649305.
* Progesterone <=> 20alpha-Hydroxy-4-pregnen-3-one. 20alpha-Hydroxy-4-pregnen-3-one + NADP+ <=> Progesterone + NADPH + H+ (R02209, EC 1.1.1.149). Catalysed by 20alpha/3alpha-hydroxysteroid dehydrogenase / dihydrodiol dehydrogenase: 110539888, 110540933, 110542801, 132649305.
* Progesterone <=> 5beta-Pregnane-3,20-dione. 5beta-Pregnane-3,20-dione + Acceptor <=> Progesterone + Reduced acceptor (R02215, EC 1.3.99.6). Catalysed by 3-oxo-5-beta-steroid 4-dehydrogenase: Akr1d1.
* Progesterone <=> 11beta-Hydroxyprogesterone. Progesterone + 2 Reduced ferredoxin + Oxygen + 2 H+ <=> 11beta-Hydroxyprogesterone + 2 Oxidized ferredoxin + H2O (R02218, EC 1.14.15.4). Catalysed by steroid 11beta-monooxygenase: 110544545, 110562757.
* 11beta-Hydroxyprogesterone <=> Corticosterone. 11beta-Hydroxyprogesterone + [Reduced NADPH---hemoprotein reductase] + Oxygen <=> Corticosterone + [Oxidized NADPH---hemoprotein reductase] + H2O (R03849, EC 1.14.14.16). Catalysed by steroid 21-monooxygenase: 110560117.
* Progesterone <=> 5beta-Pregnane-3,20-dione. Progesterone + NADPH + H+ <=> 5beta-Pregnane-3,20-dione + NADP+ (R02219, EC 1.3.1.3). Catalysed by 3-oxo-5-beta-steroid 4-dehydrogenase: Akr1d1.
* Dehydroepiandrosterone <=> Dehydroepiandrosterone sulfate. Dehydroepiandrosterone sulfate + H2O <=> Dehydroepiandrosterone + Sulfate (R03404, EC 3.1.6.2). Catalysed by steryl-sulfatase: 110543032.
* Dehydroepiandrosterone <=> Dehydroepiandrosterone sulfate. 3'-Phosphoadenylyl sulfate + Dehydroepiandrosterone <=> Adenosine 3',5'-bisphosphate + Dehydroepiandrosterone sulfate (R03405, EC 2.8.2.2). Catalysed by alcohol sulfotransferase: Sult2b1.
* Estrone <=> Estrone 3-sulfate. 3'-Phosphoadenylyl sulfate + Estrone <=> Adenosine 3',5'-bisphosphate + Estrone 3-sulfate (R02350, EC 2.8.2.4). Catalysed by estrone sulfotransferase: 132653191, 132653192.
* Estrone <=> Estradiol-17beta. Estradiol-17beta + NAD+ <=> Estrone + NADH + H+ (R02352, EC 1.1.1.51, 1.1.1.62). Catalysed by 17beta-estradiol 17-dehydrogenase: Hsd17b1 (110550921); aldo-keto reductase family 1 member C3: 110560700; 17beta-estradiol 17-dehydrogenase / very-long-chain 3-oxoacyl-CoA reductase: Hsd17b12 (110540580); 17beta-estradiol 17-dehydrogenase / 3alpha(17beta)-hydroxysteroid dehydrogenase (NAD+): Hsd17b2; 17beta-estradiol 17-dehydrogenase / 3alpha(17beta)-hydroxysteroid dehydrogenase (NAD+) / 3-oxoacyl-[acyl-carrier protein] reductase alpha subunit: Hsd17b8; 17beta-estradiol 17-dehydrogenase / 3beta-hydroxysteroid 3-dehydrogenase: Hsd17b7.
* Estradiol-17beta <=> 19-Oxotestosterone. 19-Oxotestosterone + Oxygen + [Reduced NADPH---hemoprotein reductase] <=> Estradiol-17beta + Formate + [Oxidized NADPH---hemoprotein reductase] + H2O (R03087, EC 1.14.14.14). Catalysed by aromatase: 110549466.
* 19-Oxotestosterone <=> 19-Hydroxytestosterone. 19-Hydroxytestosterone + [Reduced NADPH---hemoprotein reductase] + Oxygen <=> 19-Oxotestosterone + [Oxidized NADPH---hemoprotein reductase] + 2 H2O (R04761, EC 1.14.14.14). Catalysed by aromatase: 110549466.
* 19-Hydroxytestosterone <=> Testosterone. Testosterone + [Reduced NADPH---hemoprotein reductase] + Oxygen <=> 19-Hydroxytestosterone + [Oxidized NADPH---hemoprotein reductase] + H2O (R02501, EC 1.14.14.14). Catalysed by aromatase: 110549466.
